adeninyl adenosylcobamide biosynthesis from adenosylcobinamide-GDP in an organism or community that the file does not name
Subsystem of 0_base (AuReMe/MeneVal), a genome-scale metabolic model of an organism or community that the file does not name. It holds 3 reactions and 5 genes.
The model file names no subsystems; reactions are grouped by the subsystem or pathway that their identifiers have in BiGG, VMH, KEGG or MetaCyc, so a group may be only a fragment of its pathway.

- adenine + β-nicotinate D-ribonucleotide -> adenine ribotide phosphate + H+ + nicotinate in the cytosol. Nicotinate-nucleotide--dimethylbenzimidazole phosphoribosyltransferase, encoded by (c2477) or (c1396) or (c1395).
- adenosylcobinamide-GDP + adenine ribotide phosphate -> GMP + Coα-[α-(adenin-9-yl)]-Coβ-adenosylcobamide 5'-phosphate + H+ in the cytosol. Cobalamin [5'-phosphate] synthase, encoded by c2478.
- Coα-[α-(adenin-9-yl)]-Coβ-adenosylcobamide 5'-phosphate + H2O -> phosphate + Coα-[α-(adenin-7-yl)]-Coβ-adenosylcobamide in the cytosol. Alpha-ribazole-5'-phosphate phosphatase, encoded by c0729.

Genes: c2477, c1396, c1395, c2478, c0729